SRR9222033.asm1 (Gibbons-Lab/2021_microbiome_course_data): Alternate Carbon and Nitrogen source, Amines and Polyamines Metabolism
Organism: an organism or community that the file does not name
6 reactions and 6 genes.
The model file names no subsystems; reactions are grouped by the subsystem or pathway that their identifiers have in BiGG, VMH, KEGG or MetaCyc, so a group may be only a fragment of its pathway.

1. Betaine-aldehyde dehydrogenase (BETALDHy), EC 1.2.1.8
   Betaine aldehyde + H2O + NADP+ → Glycine betaine + 2 H+ + NADPH  (cytosol)
   Genes: k141_69_30

2. Carnitine 3 dehydrogenase (CRNDH)
   L-Carnitine + NAD+ → 3 dehydrocarnitine + H+ + NADH  (cytosol)
   Genes: k141_65_6

3. 3 oxoacid CoA transferase  Succinyl CoA dehydrocarnitine (OCOAT4)
   3 dehydrocarnitine + Succinyl-CoA → 3 dehydrocarnitine coenzyme A + Succinate  (cytosol)
   Genes: k141_156_251 and k141_156_252

4. Glycine betaine CoA C acetyltransferase (GLYBACT1r)
   CoA + 3 dehydrocarnitine coenzyme A ⇌ Acetyl-CoA + Glycine betaine coenzyme A  (cytosol)
   Genes: k141_156_250

5. Glycine betaine CoA thioesterase (GLYBCOAT)
   Glycine betaine coenzyme A + H2O → CoA + Glycine betaine + H+  (cytosol)

6. Putrescine Transaminase  pyruvate (PTRCTA2)
   Putrescine + Pyruvate → 4-Aminobutanal + L-Alanine  (cytosol)
   Genes: k141_117_78